# Pyruvate metabolism - Bacillus mycoides KBAB4
KEGG pathway bwe00620
Organism: Bacillus mycoides KBAB4 (Prokaryotes > Bacteria > Bacilli > Bacillus)
Projected from a reference pathway through KEGG orthologs, so not all of it need apply to this organism.
Class: Metabolism > Carbohydrate metabolism

## Pyruvate oxidation, pyruvate => acetyl-CoA (module M00307, complete in this genome)
(1) Pyruvate + Thiamin diphosphate => 2-(alpha-Hydroxyethyl)thiamine diphosphate. Pyruvate + Thiamin diphosphate <=> 2-(alpha-Hydroxyethyl)thiamine diphosphate + CO2 (R00014, EC 1.2.4.1). Catalysed by pyruvate dehydrogenase E1 component subunit alpha: BcerKBAB4_3799; pyruvate dehydrogenase E1 component subunit beta: BcerKBAB4_3798.
(2) 2-(alpha-Hydroxyethyl)thiamine diphosphate + Enzyme N6-(lipoyl)lysine <=> [Dihydrolipoyllysine-residue acetyltransferase] S-acetyldihydrolipoyllysine + Thiamin diphosphate (R03270, EC 1.2.4.1). Catalysed by pyruvate dehydrogenase E1 component subunit alpha: BcerKBAB4_3799; pyruvate dehydrogenase E1 component subunit beta: BcerKBAB4_3798.
(3) [Dihydrolipoyllysine-residue acetyltransferase] S-acetyldihydrolipoyllysine <=> Acetyl-CoA + Enzyme N6-(dihydrolipoyl)lysine. Acetyl-CoA + Enzyme N6-(dihydrolipoyl)lysine <=> CoA + [Dihydrolipoyllysine-residue acetyltransferase] S-acetyldihydrolipoyllysine (R02569, EC 2.3.1.12). Catalysed by pyruvate dehydrogenase E2 component (dihydrolipoyllysine-residue acetyltransferase): BcerKBAB4_2576, BcerKBAB4_3797.
- Alternative to steps 1-3: Pyruvate => Acetyl-CoA. Pyruvate + CoA + NAD+ <=> Acetyl-CoA + CO2 + NADH + H+ (R00209, EC 1.2.1.104). Catalysed by pyruvate dehydrogenase E1 component subunit alpha: BcerKBAB4_3799; pyruvate dehydrogenase E1 component subunit beta: BcerKBAB4_3798; dihydrolipoyl dehydrogenase: BcerKBAB4_4004, BcerKBAB4_2575, BcerKBAB4_3796, BcerKBAB4_2393; pyruvate dehydrogenase E2 component (dihydrolipoyllysine-residue acetyltransferase): BcerKBAB4_2576, BcerKBAB4_3797. Alternatively: 2 Reduced ferredoxin + Acetyl-CoA + CO2 + 2 H+ <=> 2 Oxidized ferredoxin + Pyruvate + CoA (R01196, EC 1.2.7.11). Catalysed by 2-oxoglutarate/2-oxoacid ferredoxin oxidoreductase subunit alpha: BcerKBAB4_3545; 2-oxoglutarate/2-oxoacid ferredoxin oxidoreductase subunit beta: BcerKBAB4_3544.
(4) Enzyme N6-(dihydrolipoyl)lysine <=> Enzyme N6-(lipoyl)lysine. Enzyme N6-(dihydrolipoyl)lysine + NAD+ <=> Enzyme N6-(lipoyl)lysine + NADH + H+ (R07618, EC 1.8.1.4). Catalysed by dihydrolipoyl dehydrogenase: BcerKBAB4_4004, BcerKBAB4_2575, BcerKBAB4_3796, BcerKBAB4_2393.

## Phosphate acetyltransferase-acetate kinase pathway, acetyl-CoA => acetate (module M00579, complete in this genome)
(1) Acetyl-CoA <=> Acetyl phosphate. Acetyl-CoA + Orthophosphate <=> CoA + Acetyl phosphate (R00230, EC 2.3.1.8). Catalysed by phosphate acetyltransferase: BcerKBAB4_5180.
(2) Acetyl phosphate <=> Acetate. ATP + Acetate <=> ADP + Acetyl phosphate (R00315, EC 2.7.2.1). Catalysed by acetate kinase: BcerKBAB4_4468.

## Further reactions
- Oxaloacetate <=> (S)-Malate. (S)-Malate + NAD+ <=> Oxaloacetate + NADH + H+ (R00342, EC 1.1.1.37). Catalysed by malate dehydrogenase: BcerKBAB4_4422.
- Phosphoenolpyruvate => Pyruvate. ATP + Pyruvate <=> ADP + Phosphoenolpyruvate (R00200, EC 2.7.1.40). Catalysed by pyruvate kinase: BcerKBAB4_4428, BcerKBAB4_3056.
- Pyruvate => Acetyl phosphate. Pyruvate + Orthophosphate + Oxygen <=> Acetyl phosphate + Hydrogen peroxide + CO2 (R00207, EC 1.2.3.3). Catalysed by pyruvate oxidase: BcerKBAB4_2201.
- Acetyl-CoA + Formate <=> Pyruvate. Acetyl-CoA + Formate <=> CoA + Pyruvate (R00212, EC 2.3.1.54). Catalysed by formate C-acetyltransferase: BcerKBAB4_0426.
- Acetate <=> Acetyl adenylate. ATP + Acetate <=> Diphosphate + Acetyl adenylate (R00316, EC 6.2.1.1). Catalysed by acetyl-CoA synthetase: BcerKBAB4_2361, BcerKBAB4_4493, BcerKBAB4_4476.
- Acetyl adenylate <=> Acetyl-CoA. Acetyl adenylate + CoA <=> AMP + Acetyl-CoA (R00236, EC 6.2.1.1). Catalysed by acetyl-CoA synthetase: BcerKBAB4_2361, BcerKBAB4_4493, BcerKBAB4_4476.
- Acetyl-CoA => Acetoacetyl-CoA. 2 Acetyl-CoA <=> CoA + Acetoacetyl-CoA (R00238, EC 2.3.1.9). Catalysed by acetyl-CoA C-acetyltransferase: BcerKBAB4_3852, BcerKBAB4_5142, BcerKBAB4_3313.
- Acetyl-CoA => (S)-Malate. (S)-Malate + CoA <=> Acetyl-CoA + H2O + Glyoxylate (R00472, EC 2.3.3.9). Catalysed by malate synthase: BcerKBAB4_1032.
- (S)-Malate <=> Pyruvate. (S)-Malate + NAD+ <=> Pyruvate + CO2 + NADH + H+ (R00214, EC 1.1.1.38). Catalysed by malate dehydrogenase (oxaloacetate-decarboxylating): BcerKBAB4_1666, BcerKBAB4_0493, BcerKBAB4_4433.
- Pyruvate => Oxaloacetate. ATP + Pyruvate + HCO3- <=> ADP + Orthophosphate + Oxaloacetate (R00344, EC 6.4.1.1). Catalysed by pyruvate carboxylase: BcerKBAB4_3773.
- Acetyl-CoA => Malonyl-CoA. ATP + Acetyl-CoA + HCO3- <=> ADP + Orthophosphate + Malonyl-CoA (R00742, EC 6.4.1.2). Catalysed by acetyl-CoA carboxylase, biotin carboxylase subunit: BcerKBAB4_4036, BcerKBAB4_2356; acetyl-CoA carboxylase carboxyl transferase subunit alpha: BcerKBAB4_4430, BcerKBAB4_0894; acetyl-CoA carboxylase carboxyl transferase subunit beta: BcerKBAB4_4431; acetyl-CoA carboxylase biotin carboxyl carrier protein: BcerKBAB4_4037, BcerKBAB4_2357.
- Acetyl-CoA => alpha-Isopropylmalate. alpha-Isopropylmalate + CoA <=> Acetyl-CoA + 3-Methyl-2-oxobutanoic acid + H2O (R01213, EC 2.3.3.13). Catalysed by 2-isopropylmalate synthase: BcerKBAB4_1322.
- (R)-Lactate => Pyruvate. (R)-Lactate + 2 Ferricytochrome c <=> Pyruvate + 2 Ferrocytochrome c + 2 H+ (R00197, EC 1.1.2.4). Catalysed by D-lactate dehydrogenase (cytochrome): BcerKBAB4_3226.
- Oxaloacetate <=> Phosphoenolpyruvate. ATP + Oxaloacetate <=> ADP + Phosphoenolpyruvate + CO2 (R00341, EC 4.1.1.49). Catalysed by phosphoenolpyruvate carboxykinase (ATP): BcerKBAB4_4595.
- Phosphoenolpyruvate => Pyruvate. Nucleoside triphosphate + Pyruvate <=> NDP + Phosphoenolpyruvate (R02320, EC 2.7.1.40). Catalysed by pyruvate kinase: BcerKBAB4_4428, BcerKBAB4_3056.
- (S)-Malate <=> Fumarate. (S)-Malate <=> Fumarate + H2O (R01082, EC 4.2.1.2). Catalysed by fumarate hydratase, class I: BcerKBAB4_0403; fumarate hydratase, class II: BcerKBAB4_1636.
- (S)-Malate <=> Oxaloacetate. (S)-Malate + FAD <=> Oxaloacetate + FADH2 (R01257, EC 1.1.5.4). Catalysed by malate dehydrogenase (quinone): BcerKBAB4_2768.
- (S)-Lactate <=> Pyruvate. (S)-Lactate + NAD+ <=> Pyruvate + NADH + H+ (R00703, EC 1.1.1.27). Catalysed by L-lactate dehydrogenase: BcerKBAB4_4713, BcerKBAB4_4826, BcerKBAB4_1798.
- Acetaldehyde <=> Acetyl-CoA. Acetaldehyde + CoA + NAD+ <=> Acetyl-CoA + NADH + H+ (R00228, EC 1.2.1.10). Catalysed by acetaldehyde dehydrogenase / alcohol dehydrogenase: BcerKBAB4_4218.
- Acetaldehyde <=> Acetate. Acetaldehyde + NAD+ + H2O <=> Acetate + NADH + H+ (R00710, EC 1.2.1.3). Catalysed by aldehyde dehydrogenase (NAD+): BcerKBAB4_3257, BcerKBAB4_1200, BcerKBAB4_2634.
- Ethanol <=> Acetaldehyde. Ethanol + NAD+ <=> Acetaldehyde + NADH + H+ (R00754, EC 1.1.1.1). Catalysed by acetaldehyde dehydrogenase / alcohol dehydrogenase: BcerKBAB4_4218; alcohol dehydrogenase, propanol-preferring: BcerKBAB4_2089.
- (R)-S-Lactoylglutathione => (R)-Lactate. (R)-S-Lactoylglutathione + H2O <=> Glutathione + (R)-Lactate (R01736, EC 3.1.2.6). Catalysed by hydroxyacylglutathione hydrolase: BcerKBAB4_2338, BcerKBAB4_4114.
- Methylglyoxal <=> (S)-Lactaldehyde. (S)-Lactaldehyde + NADP+ <=> Methylglyoxal + NADPH + H+ (R02260, EC 1.1.1.283). Catalysed by methylglyoxal/glyoxal reductase: BcerKBAB4_3928, BcerKBAB4_0181, BcerKBAB4_4893.
- (R)-S-Lactoylglutathione <=> Methylglyoxal. (R)-S-Lactoylglutathione <=> Glutathione + Methylglyoxal (R02530, EC 4.4.1.5). Catalysed by lactoylglutathione lyase: BcerKBAB4_2931, BcerKBAB4_2761, BcerKBAB4_3077, BcerKBAB4_2809, BcerKBAB4_2884, BcerKBAB4_5010.

## Other genes on the map
- BcerKBAB4_4725: D-isomer specific 2-hydroxyacid dehydrogenase NAD-binding [K00090; EC 1.1.1.79, 1.1.1.81, 1.1.1.215]

## Modules complete in this genome
- Phosphate acetyltransferase-acetate kinase pathway, acetyl-CoA => acetate (M00579)
- Pyruvate oxidation, pyruvate => acetyl-CoA (M00307)
